One subsystem of 380_genome (pavan-kumar-s/community_modelling), a genome-scale metabolic model of an organism or community that the file does not name: 3 reactions and 1 gene.

1. ATP:D-glucose 6-phosphotransferase, EC 2.7.1.1, 2.7.1.2
   D-Glucose + ATP => H+ + ADP + D-glucose-6-phosphate  (cytosol)
   Genes: NODE_3_403788_404696
   KEGG R00299; MetaNetX MNXR100612

2. ATP:beta-D-glucose 6-phosphotransferase, EC 2.7.1.1, 2.7.1.2
   beta-D-Glucose + ATP => H+ + ADP + beta-D-Glucose 6-phosphate  (cytosol)
   Genes: NODE_3_403788_404696
   KEGG R01600; MetaNetX MNXR107081

3. ATP:alpha-D-glucose 6-phosphotransferase, EC 2.7.1.1, 2.7.1.2
   ATP + ALPHA-D-GLUCOSE => H+ + ADP + 6-O-phosphonato-alpha-D-glucopyranose  (cytosol)
   Genes: NODE_3_403788_404696

Subsystem: trehalose degradation IV